AGORA 1.03 Brachyspira pilosicoli B2904: NAD metabolism
Organism: Brachyspira pilosicoli B2904
13 reactions and 15 genes.

reaction | equation | compartment | EC | gene rule | PMID
NADK: NAD Kinase | ATP + Nicotinamide adenine dinucleotide → ADP + proton + Nicotinamide adenine dinucleotide phosphate | cytosol | 2.7.1.23 | g.24488.CDS.1960 | -
NADK2: NAD kinase (dTTP) | dTTP + Nicotinamide adenine dinucleotide → dTDP + proton + Nicotinamide adenine dinucleotide phosphate | cytosol | 2.7.1.23 | g.24488.CDS.1960 | -
NMNAT: nicotinamide-nucleotide adenylyltransferase | ATP + proton + NMN → Nicotinamide adenine dinucleotide + Diphosphate | cytosol | 2.7.7.1, 2.7.7.18 | g.24488.CDS.2386 or g.24488.CDS.1393 | -
NMNPH: NMN phosphatase | ADP + proton + NMN → ATP + N-Ribosylnicotinamide | cytosol | - | g.24488.CDS.2386 or g.24488.CDS.2488 | -
PNP: Purine-Nucleoside Phosphorylase | hydrogenphosphate + N-Ribosylnicotinamide ⇌ proton + Nicotinamide + alpha-D-Ribose 1-phosphate | cytosol | 2.4.2, 2.4.2.1 | g.24488.CDS.1317 | -
NNAM: nicotinamidase | Water + Nicotinamide → Nicotinate + Ammonium | cytosol | 3.5.1.19 | g.24488.CDS.2205 or g.24488.CDS.1771 | -
NAPRT: NAPRTase | proton + Nicotinate + 5-Phospho-alpha-D-ribose 1-diphosphate → Nicotinate D-ribonucleotide + Diphosphate | cytosol | 2.4.2.11 | g.24488.CDS.2046 | -
NNATr: Nicotinate-Nucleotide Adenylyltransferase | ATP + proton + Nicotinate D-ribonucleotide → Deamino-NAD+ + Diphosphate | cytosol | 2.7.7.1, 2.7.7.18 | 1133568.3.peg.1408 | -
NADS1: NAD synthase (nh3) | ATP + Deamino-NAD+ + Ammonium → AMP + proton + Nicotinamide adenine dinucleotide + Diphosphate | cytosol | 6.3.1.5, 6.3.5.1 | 1133568.3.peg.1210 or 1133568.3.peg.1211 | -
NADS2: NAD Synthase (Glutamine-Hydrolysing) | ATP + Deamino-NAD+ + L-glutamine + Water → AMP + L-glutamate(1-) + proton + Nicotinamide adenine dinucleotide + Diphosphate | cytosol | 6.3.5.1 | g.24488.CDS.1879 or g.24488.CDS.1772 | -
NNDMBRT: Nicotinate-nucleotide dimethylbenzimidazole phosphoribosyltransferase | 5,6-Dimethylbenzimidazole + Nicotinate D-ribonucleotide → N1-(5-Phospho-alpha-D-ribosyl)-5,6-dimethylbenzimidazole + proton + Nicotinate | cytosol | 2.4.2.21 | unknown gene | -
NP1_r: nucleotide phosphatase | proton + Nicotinate + alpha-D-Ribose 1-phosphate ⇌ Nicotinate D-ribonucleoside + hydrogenphosphate | cytosol | 2.4.2.1 | g.24488.CDS.1317 | -
NT5C: Nicotinate D-Ribonucleotide Phosphohydrolase | Water + Nicotinate D-ribonucleotide → Nicotinate D-ribonucleoside + hydrogenphosphate | cytosol | 3.1.3.-, 3.1.3.5 | g.24488.CDS.1085 or g.24488.CDS.977 | -

Genes: g.24488.CDS.1960, 1133568.3.peg.1210, 1133568.3.peg.1211, g.24488.CDS.1879, g.24488.CDS.1772, g.24488.CDS.2046, g.24488.CDS.2386, g.24488.CDS.1393, g.24488.CDS.2488, g.24488.CDS.2205, g.24488.CDS.1771, 1133568.3.peg.1408, g.24488.CDS.1317, g.24488.CDS.1085, g.24488.CDS.977